Cardiolipin Biosynthesis CL(8:0/12:0/i-16:0/i-19:0) (SMP0227434)

Organism: Homo sapiens
Category: Metabolite Pathway / Metabolic

Summary:
Cardiolipin (CL) is an important component of the inner mitochondrial membrane where it constitutes about 20% of the total lipid composition. It is essential for the optimal function of numerous enzymes that are involved in mitochondrial energy metabolism (Wikipedia). Cardiolipin biosynthesis occurs mainly in the mitochondria, but there also exists an alternative synthesis route for CDP-diacylglycerol that takes place in the endoplasmic reticulum. This second route may supplement this pathway. All membrane-localized enzymes are coloured dark green in the image. First, dihydroxyacetone phosphate (or glycerone phosphate) from glycolysis is used by the cytosolic enzyme glycerol-3-phosphate dehydrogenase [NAD(+)] to synthesize sn-glycerol 3-phosphate. Second, the mitochondrial outer membrane enzyme glycerol-3-phosphate acyltransferase esterifies an acyl-group to the sn-1 position of sn-glycerol 3-phosphate to form 1-acyl-sn-glycerol 3-phosphate (lysophosphatidic acid or LPA). Third, the enzyme 1-acyl-sn-glycerol-3-phosphate acyltransferase converts LPA into phosphatidic acid (PA or 1,2-diacyl-sn-glycerol 3-phosphate) by esterifying an acyl-group to the sn-2 position of the glycerol backbone. PA is then transferred to the inner mitochondrial membrane to continue cardiolipin synthesis. Fourth, magnesium-dependent phosphatidate cytidylyltransferase catalyzes the conversion of PA into CDP-diacylglycerol. Fifth, CDP-diacylglycerol--glycerol-3-phosphate 3-phosphatidyltransferase synthesizes phosphatidylglycerophosphate (PGP). Sixth, phosphatidylglycerophosphatase and protein-tyrosine phosphatase dephosphorylates PGP to form phosphatidylglycerol (PG). Last, cardiolipin synthase catalyzes the synthesis of cardiolipin by transferring a phosphatidyl group from a second CDP-diacylglycerol to PG. It requires a divalent metal cation cofactor.

Reactions among these elements:
1. Dihydroxyacetone phosphate + NADH => Glycerol 3-phosphate + NAD; enzyme: Glycerol-3-phosphate dehydrogenase [NAD(+)], cytoplasmic (GPD1)
2. Octanoyl-CoA + Glycerol 3-phosphate => Coenzyme A + LysoPA(8:0/0:0); enzyme: Glycerol-3-phosphate acyltransferase (GPAM)
3. LysoPA(8:0/0:0) + Lauroyl-CoA => Coenzyme A + PA(8:0/12:0); enzyme: 1-Acyl-sn-glycerol-3-phosphate acyltransferase epsilon

Proteins:
Glycerol-3-phosphate dehydrogenase [NAD(+)], cytoplasmic (GPD1, P21695); 1-Acyl-sn-glycerol-3-phosphate acyltransferase epsilon (AGPAT5, Q9NUQ2); Phosphatidate cytidylyltransferase 2 (CDS2, O95674); CDP-diacylglycerol--glycerol-3-phosphate 3-phosphatidyltransferase, mitochondrial (PGS1, Q32NB8); Phosphatidylglycerophosphatase and protein-tyrosine phosphatase 1 (PTPMT1, Q8WUK0); Cardiolipin synthase (CRLS1, Q9UJA2); Glycerol-3-phosphate acyltransferase

Genes in the diagram:
GPAM

Metabolites:
CDP-DG(i-16:0/i-19:0); Coenzyme A; Cytidine monophosphate; Cytidine triphosphate; Dihydroxyacetone phosphate; Glycerol 3-phosphate; Hydrogen Ion; Lauroyl-CoA; LysoPA(8:0/0:0); NAD; NADH; Octanoyl-CoA; PA(8:0/12:0); PG(16:0/16:0); Phosphate; Pyrophosphate; Water

References:
PMID 16678169, PMID 21173190, PMID 22409430, PMID 18238778, PMID 16460752, PMID 24549054, PMID 7772607, PMID 14702039, PMID 17974005